Cardiolipin Biosynthesis CL(i-13:0/a-17:0/a-13:0/i-19:0) (SMP0055939, PW056856)

Organism: Homo sapiens
Category: Disease

Description
Cardiolipin (CL) is an important component of the inner mitochondrial membrane where it constitutes about 20% of the total lipid composition. It is essential for the optimal function of numerous enzymes that are involved in mitochondrial energy metabolism. (Wikipedia) Cardiolipin biosynthesis occurs mainly in the mitochondria, but there also exists an alternative synthesis route for CDP-diacylglycerol that takes place in the endoplasmic reticulum. This second route may supplement this pathway. All membrane-localized enzymes are coloured dark green in the image. First, dihydroxyacetone phosphate (or glycerone phosphate) from glycolysis is used by the cytosolic enzyme glycerol-3-phosphate dehydrogenase [NAD(+)] to synthesize sn-glycerol 3-phosphate. Second, the mitochondrial outer membrane enzyme glycerol-3-phosphate acyltransferase esterifies an acyl-group to the sn-1 position of sn-glycerol 3-phosphate to form 1-acyl-sn-glycerol 3-phosphate (lysophosphatidic acid or LPA). Third, the enzyme 1-acyl-sn-glycerol-3-phosphate acyltransferase converts LPA into phosphatidic acid (PA or 1,2-diacyl-sn-glycerol 3-phosphate) by esterifying an acyl-group to the sn-2 position of the glycerol backbone. PA is then transferred to the inner mitochondrial membrane to continue cardiolipin synthesis. Fourth, magnesium-dependent phosphatidate cytidylyltransferase catalyzes the conversion of PA into CDP-diacylglycerol. Fifth, CDP-diacylglycerol--glycerol-3-phosphate 3-phosphatidyltransferase synthesizes phosphatidylglycerophosphate (PGP). Sixth, phosphatidylglycerophosphatase and protein-tyrosine phosphatase dephosphorylates PGP to form phosphatidylglycerol (PG). Last, cardiolipin synthase catalyzes the synthesis of cardiolipin by transferring a phosphatidyl group from a second CDP-diacylglycerol to PG. It requires a divalent metal cation cofactor. Newly synthesized cardiolipins undergo remodeling, a process carried out by the enzyme tafazzin. A mutated tafazzin gene disrupts this post-synthetic remodeling and causes Barth syndrome (BTHS), an X-linked human disease (PMID: 16973164). BTHS patients seem to lack acyl specificity and consequently, many potential cardiolipin species can exist (PMID: 16226238).

Reactions
1. NADH + Dihydroxyacetone phosphate + Hydrogen Ion => NAD + Glycerol 3-phosphate; enzyme: Glycerol-3-phosphate dehydrogenase [NAD(+)], cytoplasmic (GPD1)
2. Isotridecanoyl-CoA + Glycerol 3-phosphate => Coenzyme A + LPA(i-13:0/0:0); enzyme: Glycerol-3-phosphate acyltransferase 1, mitochondrial (GPAM)
3. Anteisoheptadecanoyl-CoA + LPA(i-13:0/0:0) => Coenzyme A + PA(i-13:0/a-17:0); enzyme: 1-acyl-sn-glycerol-3-phosphate acyltransferase epsilon (AGPAT5)
4. Cytidine triphosphate + PA(i-13:0/a-17:0) => CDP-DG(i-13:0/a-17:0) + Pyrophosphate; enzyme: Phosphatidate cytidylyltransferase 2 (CDS2); EC 2.7.7.41
5. CDP-DG(i-13:0/a-17:0) + Glycerol 3-phosphate => Cytidine monophosphate + PGP(i-13:0/a-17:0); enzyme: CDP-diacylglycerol--glycerol-3-phosphate 3-phosphatidyltransferase, mitochondrial (PGS1); EC 2.7.8.5
6. Water + PGP(i-13:0/a-17:0) => PG(i-13:0/a-17:0) + Phosphate; enzyme: Phosphatidylglycerophosphatase and protein-tyrosine phosphatase 1 (PTPMT1)
7. CDP-DG(a-13:0/i-19:0) + PG(i-13:0/a-17:0) => Cytidine monophosphate + CL(i-13:0/a-17:0/a-13:0/i-19:0); enzyme: Cardiolipin synthase (CRLS1)

Linked pathways
Glycolysis via Dihydroxyacetone phosphate

Proteins
Phosphatidate cytidylyltransferase 2 (CDS2, O95674); Cardiolipin synthase (CRLS1, Q9UJA2); CDP-diacylglycerol--glycerol-3-phosphate 3-phosphatidyltransferase, mitochondrial (PGS1, Q32NB8); Glycerol-3-phosphate acyltransferase 1, mitochondrial (GPAM, Q9HCL2); Glycerol-3-phosphate dehydrogenase [NAD(+)], cytoplasmic (GPD1, P21695); Phosphatidylglycerophosphatase and protein-tyrosine phosphatase 1 (PTPMT1, Q8WUK0); 1-acyl-sn-glycerol-3-phosphate acyltransferase epsilon (AGPAT5, Q9NUQ2)

Metabolites
Anteisoheptadecanoyl-CoA; CDP-DG(a-13:0/i-19:0); CDP-DG(i-13:0/a-17:0); CL(i-13:0/a-17:0/a-13:0/i-19:0); Coenzyme A; Cytidine monophosphate; Cytidine triphosphate; Dihydroxyacetone phosphate; Glycerol 3-phosphate; Hydrogen Ion; Isotridecanoyl-CoA; LPA(i-13:0/0:0); NAD; NADH; PA(i-13:0/a-17:0); PG(i-13:0/a-17:0); PGP(i-13:0/a-17:0); Phosphate; Pyrophosphate; Water

References
PMID 16678169, PMID 21173190, PMID 22409430, PMID 18238778, PMID 16460752, PMID 24549054, PMID 7772607, PMID 14702039, PMID 17974005